De Novo Triacylglycerol Biosynthesis TG(10:0/18:0/a-21:0) (SMP0031823, PW032722)

Organism: Homo sapiens
Category: Metabolic

Reactions and transport:
1. NADH + Dihydroxyacetone phosphate + Hydrogen Ion => NAD + Glycerol 3-phosphate; catalyst: Glycerol-3-phosphate dehydrogenase [NAD(+)], cytoplasmic (GPD1)
2. Decanoyl-CoA + Glycerol 3-phosphate => Coenzyme A + LPA(10:0/0:0); catalyst: Glycerol-3-phosphate acyltransferase 1, mitochondrial (GPAM)
3. Stearoyl-CoA + LPA(10:0/0:0) => Coenzyme A + PA(10:0/18:0); catalyst: 1-acyl-sn-glycerol-3-phosphate acyltransferase alpha (AGPAT1)
4. Water + PA(10:0/18:0) => DG(10:0/18:0/0:0) + Phosphate; catalyst: Phosphatidate phosphatase LPIN1 (LPIN1)
5. Anteisoheneicosanoyl-CoA + DG(10:0/18:0/0:0) => Coenzyme A + TG(10:0/18:0/a-21:0); catalyst: Diacylglycerol O-acyltransferase 1 (DGAT1)

Linked pathways:
Glycolysis via Dihydroxyacetone phosphate

Proteins:
Glycerol-3-phosphate acyltransferase 1, mitochondrial (GPAM, Q9HCL2); Glycerol-3-phosphate dehydrogenase [NAD(+)], cytoplasmic (GPD1, P21695); 1-acyl-sn-glycerol-3-phosphate acyltransferase alpha (AGPAT1, Q99943); Diacylglycerol O-acyltransferase 1 (DGAT1, O75907); Phosphatidate phosphatase LPIN1 (LPIN1, Q14693)

Metabolites:
Anteisoheneicosanoyl-CoA; Coenzyme A; DG(10:0/18:0/0:0); Decanoyl-CoA; Dihydroxyacetone phosphate; Glycerol 3-phosphate; Hydrogen Ion; LPA(10:0/0:0); NAD; NADH; PA(10:0/18:0); Phosphate; Stearoyl-CoA; TG(10:0/18:0/a-21:0); Water

Description:
A triglyceride (TG, triacylglycerol, TAG, or triacylglyceride) is an ester derived from glycerol and three fatty acids. Triglycerides are the main constituents of body fat in humans and other animals, as well as vegetable fat. They are also present in the blood to enable the bidirectional transference of adipose fat and blood glucose from the liver, and are a major component of human skin oils. (Wikipedia) De novo biosynthesis of triglycerides is also known as the phosphatidic acid pathway, and it is mainly associated with the liver and adipose tissue. All membrane-localized enzymes are coloured dark green in the image. First, dihydroxyacetone phosphate (or glycerone phosphate) from glycolysis is used by the cytosolic enzyme glycerol-3-phosphate dehydrogenase [NAD(+)] to synthesize sn-glycerol 3-phosphate. Second, the mitochondrial outer membrane enzyme glycerol-3-phosphate acyltransferase esterifies an acyl-group to the sn-1 position of sn-glycerol 3-phosphate to form 1-acyl-sn-glycerol 3-phosphate (lysophosphatidic acid or LPA). The next three steps are localized to the endoplasmic reticulum membrane. The enzyme 1-acyl-sn-glycerol-3-phosphate acyltransferase converts LPA into phosphatidic acid (1,2-diacyl-sn-glycerol 3-phosphate) by esterifying an acyl-group to the sn-2 position of the glycerol backbone. Next, magnesium-dependent phosphatidate phosphatase catalyzes the conversion of phosphatidic acid into diacylglycerol. Last, the enzyme diacylglycerol O-acyltransferase synthesizes triacylglycerol from diacylglycerol and a fatty acyl-CoA.

References:
PMID 18238778, PMID 21873652, PMID 16214399, PMID 8944226, PMID 24549054, PMID 7772607, PMID 14702039, PMID 17974005